One subsystem of SRR9206360.asm1 (Gibbons-Lab/2021_microbiome_course_data), a genome-scale metabolic model of an organism or community that the file does not name: 6 reactions and 11 genes.
The model file names no subsystems; reactions are grouped by the subsystem or pathway that their identifiers have in BiGG, VMH, KEGG or MetaCyc, so a group may be only a fragment of its pathway.

- Dihydroxyacetone phosphate → Methylglyoxal + Phosphate in the cytosol. Methylglyoxal synthase (EC 4.2.3.3), encoded by k141_83_175 (can also be spontaneous).
- H+ + Methylglyoxal + NADPH → Acetol cytosol + NADP+ in the cytosol. Aldose reductase (methylglyoxal) (EC 1.1.1.-), encoded by k141_21_79 or k141_26_92 or k141_40_60 or k141_40_89 or k141_73_57 or k141_80_163 or k141_84_59.
- H+ + Methylglyoxal + NADH → D-Lactaldehyde + NAD+ in the cytosol. D-Lactaldehyde:NAD+ 1-oxidoreductase (EC 1.1.1.78, 1.1.1.79), encoded by k141_73_57.
- H+ + D-Lactaldehyde + NADH ⇌ (R)-Propane-1,2-diol + NAD+ in the cytosol. Lacaldehyde reductase (R-propane-1,2-diol forming) (EC 1.1.1.77), encoded by k141_50_419 or k141_73_57.
- Reduced glutathione + Methylglyoxal → (R)-S-Lactoylglutathione in the cytosol. Lactoylglutathione lyase (EC 4.4.1.5), encoded by k141_100_156.
- H2O + (R)-S-Lactoylglutathione → Reduced glutathione + H+ + D-Lactate in the cytosol. Hydroxyacylglutathione hydrolase (EC 3.1.2.6), encoded by k141_98_272.

Genes: k141_21_79, k141_26_92, k141_40_60, k141_40_89, k141_73_57, k141_80_163, k141_84_59, k141_98_272, k141_50_419, k141_100_156, k141_83_175

Subsystem: Methylglyoxal Metabolism